Carbon fixation in photosynthetic organisms - Brucella suis bv. 2 Bs143CITA
KEGG pathway bsui00710
Organism: Brucella suis bv. 2 Bs143CITA (Prokaryotes > Bacteria > Alphaproteobacteria > Brucella)
Genes are placed on KEGG's reference pathway by orthology. The organism may not use every step.
Class: Metabolism > Energy metabolism

## CAM (Crassulacean acid metabolism), light (module M00169, complete in this genome)
(1) (S)-Malate <=> Pyruvate + CO2. (S)-Malate + NADP+ <=> Pyruvate + CO2 + NADPH + H+ (R00216, EC 1.1.1.40). Catalysed by malate dehydrogenase (oxaloacetate-decarboxylating)(NADP+): BSSP1_I0143, BSSP1_I0686.
(2) Pyruvate => Phosphoenolpyruvate. ATP + Pyruvate + Orthophosphate <=> AMP + Phosphoenolpyruvate + Diphosphate (R00206, EC 2.7.9.1). Catalysed by pyruvate, orthophosphate dikinase: ppdK (BSSP1_I1206).

## Reductive pentose phosphate cycle (Calvin cycle) (module M00165, partly present)
(1) CO2 + D-Ribulose 1,5-bisphosphate => 3-Phospho-D-glycerate. Reaction R00024. No gene is listed for this step.
(2) 3-Phospho-D-glycerate => 3-Phospho-D-glyceroyl phosphate. ATP + 3-Phospho-D-glycerate <=> ADP + 3-Phospho-D-glyceroyl phosphate (R01512, EC 2.7.2.3). Catalysed by phosphoglycerate kinase: BSSP1_II1170.
(3) 3-Phospho-D-glyceroyl phosphate => D-Glyceraldehyde 3-phosphate. D-Glyceraldehyde 3-phosphate + Orthophosphate + NAD+ <=> 3-Phospho-D-glyceroyl phosphate + NADH + H+ (R01061, EC 1.2.1.12). Catalysed by glyceraldehyde 3-phosphate dehydrogenase (phosphorylating): gap (BSSP1_II1169).
(4) D-Glyceraldehyde 3-phosphate <=> Glycerone phosphate (R01015, EC 5.3.1.1). Catalysed by triosephosphate isomerase (TIM): tpiA (BSSP1_I0561).
(5) D-Glyceraldehyde 3-phosphate + Glycerone phosphate => D-Fructose 1,6-bisphosphate. D-Fructose 1,6-bisphosphate <=> Glycerone phosphate + D-Glyceraldehyde 3-phosphate (R01068, EC 4.1.2.13). Catalysed by fructose-bisphosphate aldolase, class II: fba (BSSP1_II0816).
(6) D-Fructose 1,6-bisphosphate => D-Fructose 6-phosphate. D-Fructose 1,6-bisphosphate + H2O <=> D-Fructose 6-phosphate + Orthophosphate (R00762, EC 3.1.3.11). Catalysed by fructose-1,6-bisphosphatase I: BSSP1_II0817; fructose-1,6-bisphosphatase II / sedoheptulose-1,7-bisphosphatase: glpX (BSSP1_I0423).
(7) D-Fructose 6-phosphate + D-Glyceraldehyde 3-phosphate <=> D-Erythrose 4-phosphate + D-Xylulose 5-phosphate (R01067, EC 2.2.1.1). Catalysed by transketolase: tkt (BSSP1_II1168).
(8) D-Erythrose 4-phosphate + Glycerone phosphate => Sedoheptulose 1,7-bisphosphate. Sedoheptulose 1,7-bisphosphate <=> Glycerone phosphate + D-Erythrose 4-phosphate (R01829, EC 4.1.2.13). Catalysed by fructose-bisphosphate aldolase, class II: fba.
(9) From the product of step 7: D-Erythrose 4-phosphate + D-Fructose 6-phosphate => Sedoheptulose 7-phosphate + D-Glyceraldehyde 3-phosphate. Sedoheptulose 7-phosphate + D-Glyceraldehyde 3-phosphate <=> D-Erythrose 4-phosphate + D-Fructose 6-phosphate (R08575, EC 2.2.1.2). Catalysed by transaldolase: talC (BSSP1_II1243).
(10) From the product of step 8: Sedoheptulose 1,7-bisphosphate => Sedoheptulose 7-phosphate. Sedoheptulose 1,7-bisphosphate + H2O <=> Sedoheptulose 7-phosphate + Orthophosphate (R01845, EC 3.1.3.11, 3.1.3.37). Catalysed by fructose-1,6-bisphosphatase II / sedoheptulose-1,7-bisphosphatase: glpX.
(11) Sedoheptulose 7-phosphate + D-Glyceraldehyde 3-phosphate <=> D-Ribose 5-phosphate + D-Xylulose 5-phosphate (R01641, EC 2.2.1.1). Catalysed by transketolase: tkt.
(12) D-Ribose 5-phosphate <=> D-Ribulose 5-phosphate (R01056, EC 5.3.1.6). Catalysed by ribose 5-phosphate isomerase A: rpiA (BSSP1_I0693).
(13) From the product of step 11: D-Xylulose 5-phosphate => D-Ribulose 5-phosphate. D-Ribulose 5-phosphate <=> D-Xylulose 5-phosphate (R01529, EC 5.1.3.1). Catalysed by ribulose-phosphate 3-epimerase: BSSP1_I0858.
(14) D-Ribulose 5-phosphate => D-Ribulose 1,5-bisphosphate. Reaction R01523. No gene is listed for this step.

## Further reactions
* Oxaloacetate => (S)-Malate. (S)-Malate + NAD+ <=> Oxaloacetate + NADH + H+ (R00342, EC 1.1.1.37). Catalysed by malate dehydrogenase: mdh (BSSP1_I1729).
* Oxaloacetate => Phosphoenolpyruvate. ATP + Oxaloacetate <=> ADP + Phosphoenolpyruvate + CO2 (R00341, EC 4.1.1.49). Catalysed by phosphoenolpyruvate carboxykinase (ATP): BSSP1_I1888.

## Modules complete in this genome
* CAM (Crassulacean acid metabolism), light (M00169)
